Galactose metabolism in Geobacillus sp. (strain WCH70)
Subsystem of Path2Models BMID000000141099, a genome-scale metabolic model of Geobacillus sp. (strain WCH70). It holds 15 reactions and 17 genes.
The model assigns no subsystems; reactions are grouped by the KEGG pathway of their KEGG reaction, so a group may be only a fragment of its pathway. Arrows are two-way because the pipeline did not curate directions.

reaction | equation | compartment | EC | gene rule | PMID
alpha-D-Glucose 1-phosphate 1,6-phosphomutase | alpha-D-glucose 6-phosphate(2-) <=> alpha-D-glucose 1-phosphate(2-) | intracellular | 5.4.2.10, 5.4.2.2, 5.4.2.5, 5.4.2.6, 5.4.2.8 | GWCH70_0362 or GWCH70_0528 or MetaCyc_GH2C_613_MONOMER | -
UTP:alpha-D-glucose-1-phosphate uridylyltransferase | H(+) + diphosphate(3-) + UDP-D-glucose(2-) <=> H(+) + UTP (3-) + alpha-D-glucose 1-phosphate(2-) | intracellular | 2.7.7.9 | GWCH70_3268 or MetaCyc_GH2C_3382_MONOMER | -
UTP:D-Tagatose 6-phosphate 1-phosphotransferase | 2 H(+) + D-tagatose 1,6-bisphosphate + UDP <=> UTP (3-) + D-tagatofuranose 6-phosphate(2-) | intracellular | 2.7.1.11 | GWCH70_2686 | -
ATP:D-tagatose-6-phosphate 1-phosphotransferase | H(+) + D-tagatose 1,6-bisphosphate + ADP <=> ATP + D-tagatofuranose 6-phosphate(2-) | intracellular | 2.7.1.11, 2.7.1.144, 2.7.1.145, 2.7.1.56 | GWCH70_2686 or MetaCyc_GH2C_1595_MONOMER | -
CTP:D-Tagatose 6-phosphate 1-phosphotransferase | 2 H(+) + D-tagatose 1,6-bisphosphate + CDP <=> CTP(3-) + D-tagatofuranose 6-phosphate(2-) | intracellular | 2.7.1.11 | GWCH70_2686 | -
ITP:D-Tagatose 6-phosphate 1-phosphotransferase | 2 H(+) + D-tagatose 1,6-bisphosphate + IDP <=> ITP(3-) + D-tagatofuranose 6-phosphate(2-) | intracellular | 2.7.1.11 | GWCH70_2686 | -
D-Galactose 6-phosphate ketol-isomerase | D-tagatofuranose 6-phosphate(2-) <=> D-galactose 6-phosphate | intracellular | 5.3.1.26 | MetaCyc_GH2C_3429_MONOMER | -
Lactose 6-phosphate 6-phosphogalactohydrolase | H2O + lactose 6-phosphate <=> beta-D-glucose + D-galactose 6-phosphate | intracellular | 3.2.1.85 | - | -
ATP:alpha-D-glucose 6-phosphotransferase | H(+) + alpha-D-glucose 6-phosphate(2-) + ADP <=> ATP + alpha-D-glucose | intracellular | 2.7.1.1, 2.7.1.2 | GWCH70_2378 | -
alpha-D-Glucose 6-phosphate phosphohydrolase | H2O + alpha-D-glucose 6-phosphate(2-) <=> phosphate + alpha-D-glucose | intracellular | 3.1.3.9 | GWCH70_2378 | -
sucrose glucohydrolase | sucrose + H2O <=> beta-D-fructofuranose + D-glucopyranose | intracellular | 3.2.1.10, 3.2.1.20, 3.2.1.26, 3.2.1.48 | GWCH70_0601 or GWCH70_0704 or GWCH70_0526 | -
UDP-glucose 4-epimerase | UDP-D-glucose(2-) <=> UDP-alpha-D-galactose | intracellular | 5.1.3.2 | GWCH70_2084 or MetaCyc_GH2C_2179_MONOMER | -
ATP:D-galactose 1-phosphotransferase | H(+) + alpha-D-galactose 1-phosphate(2-) + ADP <=> ATP + D-galactopyranose | intracellular | 2.7.1.6 | GWCH70_2085 | -
D-tagatose 1,6-bisphosphate D-glyceraldehyde-3-phosphate-lyase (glycerone-phosphate-forming) | D-tagatose 1,6-bisphosphate <=> D-glyceraldehyde 3-phosphate + glycerone phosphate | intracellular | 4.1.2.40 | MetaCyc_GH2C_3447_MONOMER | -
N-acetyl-D-galactosamine 6-phosphate amidohydrolase | H2O + N-acetyl-D-galactosamine 6-phosphate <=> acetate + D-galactosamine 6-phosphate | intracellular | 3.5.1.25 | MetaCyc_GH2C_2312_MONOMER | -